# Phosphonate and phosphinate metabolism - Sulfitobacter sp. CB2047
KEGG pathway sulb00440
Organism: Sulfitobacter sp. CB2047 (Prokaryotes > Bacteria > Alphaproteobacteria > Sulfitobacter)
Derived from the reference map by orthology, which does not show that the pathway is active here.
Only part of this genome's gene assignments is listed here.
Class: Metabolism > Metabolism of other amino acids

[Reactions]
- Methylphosphonate => alpha-D-Ribose 1-methylphosphonate 5-triphosphate. ATP + Methylphosphonate <=> alpha-D-Ribose 1-methylphosphonate 5-triphosphate + Adenine (R10185, EC 2.7.8.37). Catalysed by alpha-D-ribose 1-methylphosphonate 5-triphosphate synthase subunit PhnL: phnL (IV89_002979); alpha-D-ribose 1-methylphosphonate 5-triphosphate synthase subunit PhnH: phnH (IV89_002983); alpha-D-ribose 1-methylphosphonate 5-triphosphate synthase subunit PhnG: phnG (IV89_002984).
